CDP-4-dehydro-3,6-dideoxy-D-glucose biosynthesis in an organism or community that the file does not name
Subsystem of B_fragilis_NCTC9343 (cumbof/muODE), a genome-scale metabolic model of an organism or community that the file does not name. It holds 4 reactions and 3 genes.

1. CTP:alpha-D-glucose-1-phosphate cytidylyltransferase, EC 2.7.7.33
   Glucose-1-phosphate + CTP ⇌ PPi + CDP-glucose  (cytosol)
   Genes: NC_003228_3_2536
   KEGG R00956; MetaNetX MNXR99842

2. CDPglucose 4,6-hydro-lyase, EC 4.2.1.45
   CDP-glucose → H2O + CDP-4-dehydro-6-deoxy-D-glucose  (cytosol)
   Genes: NC_003228_3_2535
   KEGG R02426; MetaNetX MNXR96556

3. CDP-4-dehydro-3,6-dideoxy-D-glucose:NAD+ 3-oxydoreductase, EC 1.17.1.1
   H+ + NADH + CDP-4-dehydro-6-deoxy-D-glucose → H2O + NAD + CDP-4-dehydro-3,6-dideoxy-D-glucose  (cytosol)
   Genes: NC_003228_3_2537
   KEGG R03391; MetaNetX MNXR108139

4. CDP-4-dehydro-3,6-dideoxy-D-glucose:NADP+ 3-oxydoreductase, EC 1.17.1.1
   H+ + NADPH + CDP-4-dehydro-6-deoxy-D-glucose → H2O + NADP + CDP-4-dehydro-3,6-dideoxy-D-glucose  (cytosol)
   Genes: NC_003228_3_2537
   KEGG R03392; MetaNetX MNXR108140

Genes: NC_003228_3_2536, NC_003228_3_2535, NC_003228_3_2537